AGORA2 Lactobacillus paracasei subsp paracasei Lpp74: Citric acid cycle
Organism: Lactobacillus paracasei subsp paracasei Lpp74
7 reactions and 12 genes.
Reactions are grouped by the subsystem they have in other AGORA2 strains.

1. Citrate Lyase (CITL), EC 4.1.3.6
   Citrate => Acetate + Oxaloacetate  (cytoplasm)
   Genes: LPP74_RS02900 or WP_003588201.1 or LPP74_RS02905 or LPP74_RS02895

2. ITP oxaloacetate carboxy lyase adding ITP phosphoenolpyruvate forming, irreversible (OAACLi)
   ITP(3-) + Oxaloacetate => CO2 + IDP(3-) + Phosphoenolpyruvate  (cytoplasm)
   Genes: LPP74_RS03795 or WP_003588036.1

3. phosphoenolpyruvate carboxykinase (PPCK), EC 4.1.1.49
   ATP + Oxaloacetate => ADP + CO2 + Phosphoenolpyruvate  (cytoplasm)
   Genes: 1256199.3.2031_20.peg

4. fumarate reductase (FRD7), EC 1.3.99.1
   Fumarate + Ubiquinol-8 => Ubiquinone-8 + Succinate  (cytoplasm)

5. succinate dehydrogenase (SUCD1), EC 1.3.5.2
   FAD + Succinate <=> FADH2 + Fumarate  (cytoplasm)
   Genes: LPP74_RS02005

6. Fumarase (FUM), EC 4.2.1.2
   Fumarate + H2O <=> L-malate  (cytoplasm)
   Genes: 1256199.3.1669_36.peg

7. malic enzyme (NAD) (ME1), EC 1.1.1.38
   L-malate + NAD+ => CO2 + NADH + Pyruvate  (cytoplasm)
   Genes: LPP74_RS14395 or WP_003569265.1 or WP_003577101.1

Genes: LPP74_RS02900, WP_003588201.1, LPP74_RS02905, LPP74_RS02895, 1256199.3.1669_36.peg, LPP74_RS14395, WP_003569265.1, WP_003577101.1, LPP74_RS03795, WP_003588036.1, 1256199.3.2031_20.peg, LPP74_RS02005